One subsystem of model_Tgondii (BioSystemsUM/merlinv4_paper), a genome-scale metabolic model of Toxoplasma gondii ME49: 4 reactions and 8 genes.

reaction | equation | compartment | EC | gene rule | PMID
FAD + H2O <=> AMP + FMN | H2O + FAD ⇌ AMP + FMN | inside | 3.6.1.9, 3.6.1.18 | TGME49_202300 or TGME49_225810 | -
ATP + FMN <=> Diphosphate + FAD | ATP + FMN ⇌ Diphosphate + FAD | inside | 2.7.7.2 | TGME49_214280 | -
ATP + Riboflavin <=> ADP + FMN | Riboflavin + ATP ⇌ ADP + FMN | inside | 2.7.1.26 | TGME49_216740 | -
FMN + H2O <=> Riboflavin + Orthophosphate | H2O + FMN ⇌ Riboflavin + Orthophosphate | inside | 3.1.3.102, 3.1.3.2 | TGME49_228160 or GAP50 [TGME49_219320] or TGME49_297650 or IMC2A [TGME49_228170] | -

Subsystem: Riboflavin metabolism